# De Novo Triacylglycerol Biosynthesis TG(a-21:0/13:0/a-25:0) (SMP0110399, PW111442)

Organism: Bos taurus
Category: Metabolic

## Summary
A triglyceride (TG, triacylglycerol, TAG, or triacylglyceride) is an ester derived from glycerol and three fatty acids. Triglycerides are the main constituents of body fat in humans and other animals, as well as vegetable fat. They are also present in the blood to enable the bidirectional transference of adipose fat and blood glucose from the liver, and are a major component of human skin oils (Wikipedia). De novo biosynthesis of triglycerides is also known as the phosphatidic acid pathway, and it is mainly associated with the liver and adipose tissue. All membrane-localized enzymes are coloured dark green in the image. First, dihydroxyacetone phosphate (or glycerone phosphate) from glycolysis is used by the cytosolic enzyme glycerol-3-phosphate dehydrogenase [NAD(+)] to synthesize sn-glycerol 3-phosphate. Second, the mitochondrial outer membrane enzyme glycerol-3-phosphate acyltransferase esterifies an acyl-group to the sn-1 position of sn-glycerol 3-phosphate to form 1-acyl-sn-glycerol 3-phosphate (lysophosphatidic acid or LPA). The next three steps are localized to the endoplasmic reticulum membrane. The enzyme 1-acyl-sn-glycerol-3-phosphate acyltransferase converts LPA into phosphatidic acid (1,2-diacyl-sn-glycerol 3-phosphate) by esterifying an acyl-group to the sn-2 position of the glycerol backbone. Next, magnesium-dependent phosphatidate phosphatase catalyzes the conversion of phosphatidic acid into diacylglycerol. Last, the enzyme diacylglycerol O-acyltransferase synthesizes triacylglycerol from diacylglycerol and a fatty acyl-CoA.

## Proteins
Glycerol-3-phosphate dehydrogenase [NAD(+)], cytoplasmic (GPD1, Q5EA88); Dihydroxyacetone phosphate acyltransferase (GNPAT, A4IF87); Lipin 1 (LPIN1, E1BPE8); Diacylglycerol O-acyltransferase 1 (DGAT1, Q8MK44); 1-acyl-sn-glycerol-3-phosphate acyltransferase alpha (AGPAT1, Q95JH2)

## Metabolites
Anteisoheneicosanoyl-CoA; Anteisopentacosanoyl-CoA; Coenzyme A; DG(a-21:0/13:0/0:0); Dihydroxyacetone phosphate; Glycerol 3-phosphate; Hydrogen Ion; LPA(a-21:0/0:0); NAD; NADH; PA(a-21:0/13:0); Phosphate; TG(a-21:0/13:0/a-25:0); Tridecanoyl-CoA; Water

## Reactions
1. NADH + Dihydroxyacetone phosphate + Hydrogen Ion => NAD + Glycerol 3-phosphate; enzyme: Glycerol-3-phosphate dehydrogenase [NAD(+)], cytoplasmic (GPD1)
2. Anteisoheneicosanoyl-CoA + Glycerol 3-phosphate => Coenzyme A + LPA(a-21:0/0:0); enzyme: Dihydroxyacetone phosphate acyltransferase (GNPAT)
3. Transport: LPA(a-21:0/0:0) [Mitochondrial Outer Membrane] => LPA(a-21:0/0:0) [Endoplasmic Reticulum Membrane]
4. Tridecanoyl-CoA + LPA(a-21:0/0:0) => Coenzyme A + PA(a-21:0/13:0); enzyme: 1-acyl-sn-glycerol-3-phosphate acyltransferase alpha (AGPAT1)
5. PA(a-21:0/13:0) + Water => DG(a-21:0/13:0/0:0) + Phosphate; enzyme: Lipin 1 (LPIN1)
6. DG(a-21:0/13:0/0:0) + Anteisopentacosanoyl-CoA => Coenzyme A + TG(a-21:0/13:0/a-25:0); enzyme: Diacylglycerol O-acyltransferase 1 (DGAT1)

## Linked pathways
Glycolysis via Dihydroxyacetone phosphate